Carbon fixation in photosynthetic organisms in Kyrpidia tusciae DSM 2912
Subsystem of KBase model GCF_000092905.1, a genome-scale metabolic model of Kyrpidia tusciae DSM 2912. It holds 4 reactions and 7 genes.
The model file names no subsystems; reactions are grouped by the subsystem or pathway that their identifiers have in BiGG, VMH, KEGG or MetaCyc, so a group may be only a fragment of its pathway.

- ATP + D-Ribulose5-phosphate ⇌ ADP + H+ + D-Ribulose 1,5-bisphosphate in the cytosol. ATP:D-ribulose-5-phosphate 1-phosphotransferase (EC 2.7.1.19), encoded by BTUS_RS14365. KEGG R01523.
- H2O + CO2 + D-Ribulose 1,5-bisphosphate ⇌ 2 H+ + 2 3-Phosphoglycerate in the cytosol. 3-phospho-D-glycerate carboxy-lyase (dimerizing; D-ribulose-1,5-bisphosphate-forming) (EC 4.1.1.39), encoded by BTUS_RS14380 or BTUS_RS14385. KEGG R00024.
- Sedoheptulose 1,7-bisphosphate ⇌ Glycerone-phosphate + D-Erythrose4-phosphate in the cytosol. Sedoheptulose 1,7-bisphosphate D-glyceraldehyde-3-phosphate-lyase (EC 4.1.2.-, 4.1.2.13), encoded by BTUS_RS14360 and BTUS_RS16255. KEGG R01829.
- D-fructose-6-phosphate + Glyceraldehyde3-phosphate ⇌ D-Xylulose5-phosphate + D-Erythrose4-phosphate in the cytosol. D-Fructose 6-phosphate:D-glyceraldehyde-3-phosphate glycolaldehyde transferase (EC 2.2.1.1), encoded by BTUS_RS13275 and BTUS_RS14400. KEGG R01067.